One subsystem of EMBL GEMs Eggerthella lenta DSM 2243, a genome-scale metabolic model of Eggerthella lenta DSM 2243: 4 reactions and 1 gene.
The model file names no subsystems; reactions are grouped by the subsystem or pathway that their identifiers have in BiGG, VMH, KEGG or MetaCyc, so a group may be only a fragment of its pathway.

- 3-Dehydroshikimate → H2O + 3,4-Dihydroxybenzoate in the cytosol. Dehydroshikimate dehydratase (EC 4.2.1.118), no gene assigned.
- O2 + 3,4-Dihydroxybenzoate → 2 H+ + Cis,cis-Butadiene-1,2,4-tricarboxylate in the cytosol. Protocatechuate 3 4 dioxygenase (EC 1.13.11.3), no gene assigned.
- H+ + Cis,cis-Butadiene-1,2,4-tricarboxylate → 4-Carboxymuconolactone in the cytosol. MUCCY kt (EC 5.5.1.2), no gene assigned.
- H2O + 5-Oxo-4,5-dihydrofuran-2-acetate → H+ + 3-Oxoadipate in the cytosol. 3-oxoadipate enol-lactone hydrolase (EC 3.1.1.24), encoded by WP_009306519.1.

Subsystem: Aromatic Compounds Degradation, B Ketoadipate pathway